AGORA2 Clostridium sp SS2 1: Pyrimidine synthesis
Organism: Clostridium sp SS2 1
23 reactions and 20 genes.

1. Carbamoyl-Phosphate Synthase (Glutamine-Hydrolysing), EC 6.3.5.5
   2 ATP + L-glutamine + H2O + Bicarbonate => 2 ADP + Carbamoyl phosphate + L-glutamate + 2 H+ + phosphate  (cytosol)
   Genes: 411484.7.1192_1.peg or 411484.7.882_4.peg or 411484.7.883_1.peg
   Rhea 18636; KEGG R00575; MetaNetX MNXR96485

2. aspartate carbamoyltransferase, EC 2.1.3.2
   L-aspartate + Carbamoyl phosphate => N-Carbamoyl-L-aspartate + H+ + phosphate  (cytosol)
   Genes: 411484.7.326_5.peg
   Rhea 20016; KEGG R01397; MetaNetX MNXR96080

3. Dihydroorotase, EC 3.5.2.3
   (S)-dihydroorotate + H2O <=> N-Carbamoyl-L-aspartate + H+  (cytosol)
   Genes: 411484.7.2007_6.peg
   Rhea 24299; KEGG R01993; MetaNetX MNXR97428

4. CTP Synthase (Glutamine), EC 6.3.4.2
   ATP + L-glutamine + H2O + UTP => ADP + CTP + L-glutamate + 2 H+ + phosphate  (cytosol)
   Genes: 411484.7.127_19.peg
   Rhea 26429; KEGG R00573; MetaNetX MNXR96945

5. Fumarate dependent DHORD, EC 1.3.98.1
   (S)-dihydroorotate + Fumarate => Orotate + Succinate  (cytosol)
   Genes: 411484.7.1304_8.peg

6. Orotidine-5-phosphate pyrophosphate phosphoribosyltransferase, EC 2.4.2.10
   Orotate + 5-Phospho-alpha-D-ribose 1-diphosphate => Orotidine 5-phosphate + Diphosphate  (cytosol)
   Genes: 411484.7.1287_13.peg
   MetaNetX MNXR69599

7. Orotidine-5-Phosphate Decarboxylase, EC 4.1.1.23
   H+ + Orotidine 5-phosphate => CO2 + UMP  (cytosol)
   Genes: 411484.7.1291_14.peg
   Rhea 11599; KEGG R00965; MetaNetX MNXR102190

8. (S)-Dihydroorotateoxygen oxidoreductase, EC 1.3.3.1
   (S)-dihydroorotate + O2 => Hydrogen peroxide + Orotate  (cytosol)
   Genes: (411484.7.peg.1289 and 411484.7.peg.1290) or (411484.7.peg.1289 and 411484.7.peg.1304)
   MetaNetX MNXR1569

9. Uridine Kinase (ATP:Uridine), EC 2.7.1.213, 2.7.1.48
   ATP + Uridine => ADP + H+ + UMP  (cytosol)
   Genes: 411484.7.peg.2337 or 411484.7.peg.840
   KEGG R00964; MetaNetX MNXR105162

10. cytidine kinase (dCTP:Cytidine), EC 2.7.1.48
   Cytidine + dCTP => CMP + dCDP + H+  (cytosol)
   Genes: 411484.7.peg.840
   MetaNetX MNXR73903

11. cytidine kinase (dUTP:Cytidine), EC 2.7.1.48
   Cytidine + dUTP => CMP + dUDP + H+  (cytosol)
   Genes: 411484.7.peg.840
   MetaNetX MNXR73904

12. cytidine kinase (dATP:Cytidine), EC 2.7.1.48
   Cytidine + dATP => CMP + dADP + H+  (cytosol)
   Genes: 411484.7.peg.840
   MetaNetX MNXR59265

13. cytidine kinase (dGTP:Cytidine), EC 2.7.1.48
   Cytidine + dGTP => CMP + dGDP + H+  (cytosol)
   Genes: 411484.7.peg.840
   MetaNetX MNXR73843

14. cytidine kinase (dTTP:Cytidine), EC 2.7.1.48
   Cytidine + dTTP => CMP + dTDP + H+  (cytosol)
   Genes: 411484.7.peg.840
   MetaNetX MNXR73844

15. uridine kinase (GTP:Uridine), EC 2.7.1.48
   GTP + Uridine => GDP + H+ + UMP  (cytosol)
   Genes: 411484.7.peg.2337 or 411484.7.peg.840
   KEGG R00968; MetaNetX MNXR105163

16. uridine kinase (ITP:Uridine), EC 2.7.1.48
   ITP(3-) + Uridine => H+ + IDP(3-) + UMP  (cytosol)
   Genes: 411484.7.peg.2337 or 411484.7.peg.840
   KEGG R00970; MetaNetX MNXR105164

17. uridine kinase (UTP:Uridine), EC 2.7.1.48
   Uridine + UTP => H+ + UDP + UMP  (cytosol)
   Genes: 411484.7.peg.840
   MetaNetX MNXR73712

18. uridine kinase (dCTP:Uridine), EC 2.7.1.48
   dCTP + Uridine => dCDP + H+ + UMP  (cytosol)
   Genes: 411484.7.peg.840
   MetaNetX MNXR73895

19. uridine kinase (dUTP:Uridine), EC 2.7.1.48
   dUTP + Uridine => dUDP + H+ + UMP  (cytosol)
   Genes: 411484.7.peg.840
   MetaNetX MNXR73896

20. uridine kinase (dATP:Uridine), EC 2.7.1.48
   dATP + Uridine => dADP + H+ + UMP  (cytosol)
   Genes: 411484.7.peg.840
   MetaNetX MNXR59266

21. uridine kinase (dGTP:Uridine), EC 2.7.1.48
   dGTP + Uridine => dGDP + H+ + UMP  (cytosol)
   Genes: 411484.7.peg.840
   MetaNetX MNXR73814

22. uridine kinase (dTTP:Uridine), EC 2.7.1.48
   dTTP + Uridine => dTDP + H+ + UMP  (cytosol)
   Genes: 411484.7.peg.840
   MetaNetX MNXR73845

23. yUMP synthetase, EC 4.2.1.70
   alpha-D-Ribose 5-phosphate + uracil <=> H2O + Pseudouridine 5-phosphate  (cytosol)
   Genes: 411484.7.peg.1546 and 411484.7.peg.2084 and 411484.7.peg.2321 and 411484.7.peg.2324 and 411484.7.peg.343 and 411484.7.peg.609
   MetaNetX MNXR70083

Genes: 411484.7.326_5.peg, 411484.7.1192_1.peg, 411484.7.882_4.peg, 411484.7.883_1.peg, 411484.7.127_19.peg, 411484.7.1304_8.peg, 411484.7.peg.1289, 411484.7.peg.1290, 411484.7.peg.1304, 411484.7.2007_6.peg, 411484.7.1291_14.peg, 411484.7.1287_13.peg, 411484.7.peg.2337, 411484.7.peg.840, 411484.7.peg.1546, 411484.7.peg.2084, 411484.7.peg.2321, 411484.7.peg.2324, 411484.7.peg.343, 411484.7.peg.609